GCF_916862475 (apachecolab/GEM-Generation-Pipeline): Threonine and Lysine Metabolism
Organism: an organism or community that the file does not name
17 reactions and 20 genes.
The model file names no subsystems; reactions are grouped by the subsystem or pathway that their identifiers have in BiGG, VMH, KEGG or MetaCyc, so a group may be only a fragment of its pathway.

reaction | equation | compartment | EC | gene rule | PMID
ASPK: Aspartate kinase | L-Aspartate + ATP <=> 4-Phospho-L-aspartate + ADP | cytosol | 2.7.2.4 | WP_056863160.1 or WP_056904783.1 | -
ASAD: Aspartate-semialdehyde dehydrogenase | L-Aspartate 4-semialdehyde + Nicotinamide adenine dinucleotide phosphate + Phosphate <=> 4-Phospho-L-aspartate + H+ + Nicotinamide adenine dinucleotide phosphate - reduced | cytosol | 1.2.1.11 | WP_056863161.1 | -
ATHRDHr: L-allo-threonine dehydrogenase | L-Allo-threonine + Nicotinamide adenine dinucleotide phosphate <=> L-2-Amino-3-oxobutanoate + H+ + Nicotinamide adenine dinucleotide phosphate - reduced | cytosol | 1.1.1.381 | WP_228942829.1 | -
AOBUTDs: L-2-amino-3-oxobutanoate decarboxylation (spontaneous) | L-2-Amino-3-oxobutanoate + H+ => Aminoacetone + CO2 | cytosol | 1.1.1.381 | none (spontaneous) | -
HSDy: Homoserine dehydrogenase (NADPH) | L-Homoserine + Nicotinamide adenine dinucleotide phosphate <=> L-Aspartate 4-semialdehyde + H+ + Nicotinamide adenine dinucleotide phosphate - reduced | cytosol | 1.1.1.3 | WP_056864109.1 | -
DHDPS: Dihydrodipicolinate synthase | L-Aspartate 4-semialdehyde + Pyruvate => 2,3-Dihydrodipicolinate + 2 H2O + H+ | cytosol | - | WP_056904411.1 | -
DHDPRy: Dihydrodipicolinate reductase (NADPH) | 2,3-Dihydrodipicolinate + H+ + Nicotinamide adenine dinucleotide phosphate - reduced => Nicotinamide adenine dinucleotide phosphate + 2,3,4,5-Tetrahydrodipicolinate | cytosol | 1.3.1.26 | WP_193665218.1 | -
THDPS: Tetrahydrodipicolinate succinylase | H2O + Succinyl-CoA + 2,3,4,5-Tetrahydrodipicolinate => Coenzyme A + N-Succinyl-2-L-amino-6-oxoheptanedioate | cytosol | 2.3.1.117 | WP_228942432.1 | -
SDPTA: Succinyldiaminopimelate transaminase | 2-Oxoglutarate + N-Succinyl-LL-2,6-diaminoheptanedioate <=> L-Glutamate + N-Succinyl-2-L-amino-6-oxoheptanedioate | cytosol | 2.6.1.17 | WP_228942444.1 or WP_228943052.1 or WP_228943130.1 | -
HSK: Homoserine kinase | ATP + L-Homoserine => ADP + H+ + O-Phospho-L-homoserine | cytosol | 2.7.1.39 | WP_228942474.1 | -
THRS: Threonine synthase | H2O + O-Phospho-L-homoserine => Phosphate + L-Threonine | cytosol | 4.2.3.1 | WP_082500124.1 or WP_193661111.1 | -
THRA: Threonine aldolase | L-Threonine => Acetaldehyde + Glycine | cytosol | 4.1.2.48, 4.1.2.5 | WP_056862485.1 or WP_228942059.1 | -
SDPDS: Succinyl-diaminopimelate desuccinylase | H2O + N-Succinyl-LL-2,6-diaminoheptanedioate => LL-2,6-Diaminoheptanedioate + Succinate | cytosol | 3.5.1.18 | WP_228942440.1 | -
DAPE: Diaminopimelate epimerase | LL-2,6-Diaminoheptanedioate <=> Meso-2,6-Diaminoheptanedioate | cytosol | 5.1.1.7 | WP_228941148.1 | -
DAPDC: Diaminopimelate decarboxylase | Meso-2,6-Diaminoheptanedioate + H+ => CO2 + L-Lysine | cytosol | 4.1.1.20 | WP_228942477.1 | -
LYSDC: Lysine decarboxylase | H+ + L-Lysine => 1,5-Diaminopentane + CO2 | cytosol | 4.1.1.18 | WP_056862284.1 | -
THRA2: L-allo-Threonine Aldolase | L-Allo-threonine => Acetaldehyde + Glycine | cytosol | - | WP_056862485.1 or WP_228942059.1 | -